One subsystem of Generated by homology with MetaCyc database (JunGeng/Microbiota-D3), a genome-scale metabolic model of Enterococcus faecalis V583: 3 reactions and 14 genes.

1. D-glucosaminate PTS permease, EC 2.7.1.203
   2-amino-2-deoxy-D-gluconate + Hpr-pi-phospho-L-histidines -> 2-amino-2-deoxy-D-gluconate 6-phosphate + -His-  (system)
   Genes: NP_815526.1 or NP_816594.1 or NP_816595.1 or NP_816596.1 or NP_816655.1 or NP_816746.1 or NP_816747.1
   Evidence: PMID 23836865

2. D-glucosaminate 6-phosphate ammonia-lyase, EC 4.3.1.29
   2-amino-2-deoxy-D-gluconate 6-phosphate -> 2-dehydro-3-deoxy-D-gluconate 6-phosphate + ammonium  (system)
   Genes: NP_814580.1 or NP_816593.1
   Evidence: PMID 23836865

3. 2-dehydro-3-deoxy-D-gluconate-6-phosphate aldolase;2-keto-3-deoxygluconate 6-phosphate aldolase;2-dehydro-3-deoxy-phosphogluconate aldolase;2-dehydro-3-deoxy-D-gluconate-6-phosphate D-glyceraldehyde-3-phosphate-lyase (pyruvate-forming), EC 4.1.2.55, 4.1.2.14
   2-dehydro-3-deoxy-D-gluconate 6-phosphate -> D-glyceraldehyde 3-phosphate + pyruvate  (system)
   Genes: NP_814209.1 or NP_814581.1 or NP_815924.1 or NP_816592.1 or NP_816742.1

Subsystem: D-glucosaminate degradation